One subsystem of Staphylococcus aureus subsp. aureus COL (ModelSEED/ProjectNotebooks), a genome-scale metabolic model of Staphylococcus aureus subsp. aureus COL: 9 reactions and 6 genes.
The model file names no subsystems; reactions are grouped by the subsystem or pathway that their identifiers have in BiGG, VMH, KEGG or MetaCyc, so a group may be only a fragment of its pathway.

1. GTP 7,8-8,9-dihydrolase (pyrophosphate-forming), EC 3.5.4.25
   GTP + 3 H2O -> PPi + Formate + 2,5-Diamino-6-(5'-phosphoribosylamino)-4-pyrimidineone + H+  (cytosol)
   Genes: peg_483

2. 2,5-Diamino-6-hydroxy-4-(5-phosphoribosylamino)-pyrimidine, EC 3.5.4.26
   2,5-Diamino-6-(5'-phosphoribosylamino)-4-pyrimidineone + H+ + H2O -> NH3 + 5-Amino-6--5-phosphoribosylaminouracil  (cytosol)
   Genes: peg_485

3. 5-amino-6-(5-phosphoribitylamino)uracil:NADP+ 1'-oxidoreductase, EC 1.1.1.193
   NADP + 5-Amino-6--5-phosphoribitylaminouracil <-> NADPH + H+ + 5-Amino-6--5-phosphoribosylaminouracil  (cytosol)
   Genes: peg_485

4. pyrimidine phosphatase, EC 3.1.3.-, 3.1.3.104
   H2O + 5-Amino-6--5-phosphoribitylaminouracil -> 4--1-D-Ribitylamino-5-aminouracil + H+ + Phosphate  (cytosol)
   Genes: GAP

5. 6,7-Dimethyl-8-(1-D-ribityl)lumazine:6,7-dimethyl-8-(1-D-ribityl), EC 2.5.1.78
   4--1-D-Ribitylamino-5-aminouracil + 3-4-dihydroxy-2-butanone4-phosphate <-> H+ + 6-7-Dimethyl-8--1-D-ribityllumazine + 2 H2O + Phosphate  (cytosol)
   Genes: peg_482

6. 6,7-Dimethyl-8-(1-D-ribityl)lumazine:6,7-dimethyl-8-(1-D-ribityl), EC 2.5.1.9
   2 6-7-Dimethyl-8--1-D-ribityllumazine -> 4--1-D-Ribitylamino-5-aminouracil + Riboflavin  (cytosol)
   Genes: peg_484

7. ATP:riboflavin 5'-phosphotransferase, EC 2.7.1.26
   ATP + Riboflavin <-> FMN + ADP  (cytosol)
   Genes: peg_1261

8. ATP:FMN adenylyltransferase, EC 2.7.7.2
   FMN + ATP -> PPi + FAD  (cytosol)
   Genes: peg_1261

9. 3,4-Dihydroxy-2-butanone 4-phosphate synthase, EC 4.1.99.12
   D-Ribulose5-phosphate -> Formate + 3-4-dihydroxy-2-butanone4-phosphate + H+  (cytosol)
   Genes: peg_483

Genes: peg_483, peg_1261, GAP, peg_482, peg_485, peg_484

Subsystem: Riboflavin metabolism